Generated by homology with MetaCyc database (JunGeng/Microbiota-D3): glycerol degradation to butanol
Organism: Veillonella sp. oral taxon 158 str. F0412
6 reactions and 6 genes.

1. glyceraldehyde-3-phosphate dehydrogenase;NAD-dependent glyceraldehyde-3-phosphate dehydrogenase;NAD+-dependent glyceraldehyde-3-phosphate dehydrogenase;glyceraldehyde 3-phosphate dehydrogenase (GAPOXNPHOSPHN-RXN), EC 1.2.1.12
   D-glyceraldehyde 3-phosphate + NAD+ + phosphate <=> 3-phospho-D-glyceroyl-phosphate + NADH + H+  (system)
   Genes: WP_009351659.1

2. phosphoglycerate kinase;3-phosphoglycerate kinase (PHOSGLYPHOS-RXN), EC 2.7.2.3
   ATP + 3-phospho-D-glycerate <=> ADP + 3-phospho-D-glyceroyl-phosphate  (system)
   Genes: WP_043005960.1

3. 2,3-bisphosphoglycerate-independent phosphoglycerate mutase;2,3-bisphosphoglycerate-dependent phosphoglycerate mutase;cofactor-independent phosphoglycerate mutase (3PGAREARR-RXN), EC 5.4.2.12
   2-phospho-D-glycerate <=> 3-phospho-D-glycerate  (system)
   Genes: WP_009352576.1

4. enolase;phosphoglycerate enolase;phosphopyruvate hydratase (2PGADEHYDRAT-RXN), EC 4.2.1.11
   2-phospho-D-glycerate <=> phosphoenolpyruvate + H2O  (system)
   Genes: WP_009351620.1

5. pyruvate kinase (PEPDEPHOS-RXN), EC 2.7.1.40
   ADP + phosphoenolpyruvate + H+ => ATP + pyruvate  (system)
   Genes: WP_009351275.1

6. triose phosphate isomerase;D-glyceraldehyde-3-phosphate aldose-ketose-isomerase;triosephosphate isomerase;triose-phosphate isomerase (TRIOSEPISOMERIZATION-RXN), EC 5.3.1.1
   D-glyceraldehyde 3-phosphate <=> glycerone phosphate  (system)
   Genes: WP_009351633.1 or WP_043005960.1